Cardiolipin Biosynthesis CL(i-12:0/i-13:0/17:0/18:0) (SMP0381809)

Organism: Homo sapiens
Category: Metabolite Pathway / Metabolic

Description:
Cardiolipin (CL) is an important component of the inner mitochondrial membrane where it constitutes about 20% of the total lipid composition. It is essential for the optimal function of numerous enzymes that are involved in mitochondrial energy metabolism (Wikipedia). Cardiolipin biosynthesis occurs mainly in the mitochondria, but there also exists an alternative synthesis route for CDP-diacylglycerol that takes place in the endoplasmic reticulum. This second route may supplement this pathway. All membrane-localized enzymes are coloured dark green in the image. First, dihydroxyacetone phosphate (or glycerone phosphate) from glycolysis is used by the cytosolic enzyme glycerol-3-phosphate dehydrogenase [NAD(+)] to synthesize sn-glycerol 3-phosphate. Second, the mitochondrial outer membrane enzyme glycerol-3-phosphate acyltransferase esterifies an acyl-group to the sn-1 position of sn-glycerol 3-phosphate to form 1-acyl-sn-glycerol 3-phosphate (lysophosphatidic acid or LPA). Third, the enzyme 1-acyl-sn-glycerol-3-phosphate acyltransferase converts LPA into phosphatidic acid (PA or 1,2-diacyl-sn-glycerol 3-phosphate) by esterifying an acyl-group to the sn-2 position of the glycerol backbone. PA is then transferred to the inner mitochondrial membrane to continue cardiolipin synthesis. Fourth, magnesium-dependent phosphatidate cytidylyltransferase catalyzes the conversion of PA into CDP-diacylglycerol. Fifth, CDP-diacylglycerol--glycerol-3-phosphate 3-phosphatidyltransferase synthesizes phosphatidylglycerophosphate (PGP). Sixth, phosphatidylglycerophosphatase and protein-tyrosine phosphatase dephosphorylates PGP to form phosphatidylglycerol (PG). Last, cardiolipin synthase catalyzes the synthesis of cardiolipin by transferring a phosphatidyl group from a second CDP-diacylglycerol to PG. It requires a divalent metal cation cofactor.

Reactions among these elements:
1. Dihydroxyacetone phosphate + NADH => Glycerol 3-phosphate + NAD; catalysed by Glycerol-3-phosphate dehydrogenase [NAD(+)], cytoplasmic (GPD1)
2. Isododecanoyl-CoA + Glycerol 3-phosphate => Coenzyme A + LysoPA(i-12:0/0:0); catalysed by Glycerol-3-phosphate acyltransferase (GPAM)
3. LysoPA(i-12:0/0:0) + Isotridecanoyl-CoA => PA(i-12:0/i-13:0) + Coenzyme A; catalysed by 1-Acyl-sn-glycerol-3-phosphate acyltransferase epsilon (AGPAT5)
4. Cytidine triphosphate + PA(i-12:0/i-13:0) => Pyrophosphate + CDP-DG(i-12:0/i-13:0); catalysed by Phosphatidate cytidylyltransferase 2 (CDS2)
5. CDP-DG(i-12:0/i-13:0) + Glycerol 3-phosphate => PGP(i-12:0/i-13:0) + Cytidine monophosphate; catalysed by CDP-diacylglycerol--glycerol-3-phosphate 3-phosphatidyltransferase, mitochondrial (PGS1)

Proteins:
Glycerol-3-phosphate dehydrogenase [NAD(+)], cytoplasmic (GPD1, P21695); 1-Acyl-sn-glycerol-3-phosphate acyltransferase epsilon (AGPAT5, Q9NUQ2); Phosphatidate cytidylyltransferase 2 (CDS2, O95674); CDP-diacylglycerol--glycerol-3-phosphate 3-phosphatidyltransferase, mitochondrial (PGS1, Q32NB8); Phosphatidylglycerophosphatase and protein-tyrosine phosphatase 1 (PTPMT1, Q8WUK0); Cardiolipin synthase (CRLS1, Q9UJA2); Glycerol-3-phosphate acyltransferase

Genes in the diagram:
GPAM

Metabolites:
CDP-DG(i-12:0/i-13:0); Coenzyme A; Cytidine monophosphate; Cytidine triphosphate; Dihydroxyacetone phosphate; Glycerol 3-phosphate; Hydrogen Ion; Isododecanoyl-CoA; Isotridecanoyl-CoA; LysoPA(i-12:0/0:0); NAD; NADH; PA(i-12:0/i-13:0); PG(16:0/16:0); PGP(i-12:0/i-13:0); Phosphate; Pyrophosphate; Water

References:
PMID 16678169, PMID 21173190, PMID 22409430, PMID 16460752, PMID 24549054, PMID 7772607, PMID 14702039, PMID 17974005